B_uniformis_HM_715 (behzadk/ParaGEM): Alternate Carbon Metabolism
Organism: an organism or community that the file does not name
91 reactions and 86 genes.
The model file names no subsystems; reactions are grouped by the subsystem or pathway that their identifiers have in BiGG, VMH, KEGG or MetaCyc, so a group may be only a fragment of its pathway.

- 5-Dehydro-D-gluconate + H+ + NADPH ⇌ D-Gluconate + NADP+ in the cytosol. 5-dehydro-D-gluconate reductase (EC 1.1.1.69), encoded by EIY77268_1.
- D-Ribulose 5-phosphate ⇌ D-Arabinose 5-phosphate in the cytosol. Arabinose-5-phosphate isomerase (EC 5.3.1.13), encoded by EIY78214_1.
- N-acetylmuramate 6-phosphate + H2O → N-Acetyl-D-glucosamine 6-phosphate + D-Lactate in the cytosol. N-acetylmuramate 6-phosphate hydrolase (EC 4.2.1.126), encoded by EIY76173_1.
- N-Acetyl-D-mannosamine 6-phosphate ⇌ N-Acetyl-D-glucosamine 6-phosphate in the cytosol. N-acetylmannosamine 6-phosphate epimerase (EC 5.1.3.9), no gene assigned.
- N-Acetylneuraminate → N-Acetyl-D-mannosamine + Pyruvate in the cytosol. N-Acetylneuraminate lyase (EC 4.1.3.3), encoded by EIY71476_1.
- Methylisocitrate ⇌ Pyruvate + Succinate in the cytosol. Methylisocitrate lyase (EC 4.1.3.30), encoded by EIY72057_1.
- Propanoyl-CoA + Succinate → Propionate (n-C3:0) + Succinyl-CoA in the cytosol. Propanoyl-CoA: succinate CoA-transferase (EC 2.8.3.1), encoded by EIY78086_1.
- ADP + Propanoyl phosphate ⇌ ATP + Propionate (n-C3:0) in the cytosol. Propionate kinase (EC 2.7.2.15), encoded by EIY76216_1.
- Succinyl-CoA → (S)-Methylmalonyl-CoA in the cytosol. Methylmalonyl-CoA mutase, encoded by EIY80406_1.
- H+ + (S)-Methylmalonyl-CoA → CO2 + Propanoyl-CoA in the cytosol. Methylmalonyl-CoA decarboxylase (EC 4.1.1.9), no gene assigned.
- H2O + Oxaloacetate + Propanoyl-CoA → 2-Methylcitrate + CoA + H+ in the cytosol. 2-methylcitrate synthase (EC 2.3.3.5), no gene assigned.
- 2-Oxobutanoate + CoA + Ferredoxin (oxidized form 4:2) ⇌ CO2 + H+ + Propanoyl-CoA + Ferredoxin (reduced form 4:2) in the cytosol. Pyruvate synthase, encoded by EIY73218_1 and EIY73219_1 and EIY73221_1 and EIY73222_1.
- 4-Methyl-2-oxopentanoate + CoA + Ferredoxin (oxidized form 4:2) ⇌ CO2 + H+ + Isovaleryl-CoA + Ferredoxin (reduced form 4:2) in the cytosol. 4-methyl-2-oxopentaoate dehydrogenase (ferredoxin), encoded by EIY73218_1 and EIY73219_1 and EIY73221_1 and EIY73222_1.
- 3-Methyl-2-oxobutanoate + CoA + Ferredoxin (oxidized form 4:2) ⇌ CO2 + H+ + Isobutyryl-CoA + Ferredoxin (reduced form 4:2) in the cytosol. 3-methyl-2-oxobutanoate dehydrogenase (ferredoxin), encoded by EIY73218_1 and EIY73219_1 and EIY73221_1 and EIY73222_1.
- (S)-3-Methyl-2-oxopentanoate + CoA + Ferredoxin (oxidized form 4:2) ⇌ CO2 + H+ + 2-Methylbutanoyl-CoA + Ferredoxin (reduced form 4:2) in the cytosol. 3-methyl-2-oxopentanoate dehydrogenase (ferredoxin), encoded by EIY73218_1 and EIY73219_1 and EIY73221_1 and EIY73222_1.
- Phosphate + Propanoyl-CoA → CoA + Propanoyl phosphate in the cytosol. Phosphate acetyltransferase (EC 2.3.1.8), encoded by EIY76215_1.
- (R)-Methylmalonyl-CoA ⇌ (S)-Methylmalonyl-CoA in the cytosol. Methylmalonyl-CoA epimerase (EC 5.1.99.1), encoded by EIY73283_1.
- Succinyl-CoA → (R)-Methylmalonyl-CoA in the cytosol. Methylmalonyl-CoA mutase (EC 5.4.99.2), encoded by EIY80406_1.
- D-Altronate → 2-Dehydro-3-deoxy-D-gluconate + H2O in the cytosol. Altronate hydrolase (EC 4.2.1.7), encoded by EIY70422_1.
- 2-Dehydro-3-deoxy-D-gluconate + ATP → 2-Dehydro-3-deoxy-D-gluconate 6-phosphate + ADP + H+ in the cytosol. 2-dehydro-3-deoxygluconokinase (EC 2.7.1.45), encoded by EIY70419_1.
- D Arabinose ⇌ D-Ribulose in the cytosol. L-fucose isomerase (EC 5.3.1.3), encoded by EIY78026_1.
- L-Arabinose ⇌ L-Ribulose in the cytosol. L-arabinose isomerase (EC 5.3.1.4), encoded by EIY73228_1.
- ATP + L-Ribulose → ADP + H+ + L-Ribulose 5-phosphate in the cytosol. L-ribulokinase (L-ribulose) (EC 2.7.1.16), encoded by EIY73227_1.
- L-Ribulose 5-phosphate ⇌ D-Xylulose 5-phosphate in the cytosol. L-ribulose-phosphate 4-epimerase (EC 5.1.3.4), encoded by EIY73229_1.
- H2O + Cyclic diguanosine monophosphate → H+ + 5-Phosphoguanylyl(3->5)guanosine in the cytosol. 3,5-cyclic-nucleotide phosphodiesterase, encoded by EIY72275_1 or EIY73285_1 or EIY75891_1 or EIY81105_1.
- ATP + Deoxyribose → 2-Deoxy-D-ribose 5-phosphate + ADP + H+ in the cytosol. Deoxyribokinase (EC 2.7.1.15), encoded by EIY81787_1.
- 2-Deoxy-D-ribose 5-phosphate → Acetaldehyde + Glyceraldehyde 3-phosphate in the cytosol. Deoxyribose-phosphate aldolase (EC 4.1.2.4), encoded by EIY78251_1.
- D-Tagatose 1,6-biphosphate ⇌ Dihydroxyacetone phosphate + Glyceraldehyde 3-phosphate in the cytosol. Tagatose-bisphosphate aldolase (EC 4.1.2.40), no gene assigned.
- Dihydroxyacetone phosphate + H2O → Dihydroxyacetone + Phosphate in the cytosol. Alkaline phosphatase (EC 3.1.3.2), encoded by EIY76217_1 or EIY79890_1.
- Glycerol 3-phosphate + NADP+ ⇌ Dihydroxyacetone phosphate + H+ + NADPH in the cytosol. Glycerol-3-phosphate dehydrogenase (NADP) (EC 1.1.1.94), encoded by EIY80413_1.
- L-Rhamnulose 1-phosphate ⇌ Dihydroxyacetone phosphate + L-Lactaldehyde in the cytosol. Rhamnulose-1-phosphate aldolase (EC 4.1.2.19), encoded by EIY76279_1.
- H2O + L-Lactaldehyde + NAD+ → 2 H+ + L-Lactate + NADH in the cytosol. Lactaldehyde dehydrogenase (EC 1.2.1.22), no gene assigned.
- H+ + L-Lactaldehyde + NADH ⇌ (S)-Propane-1,2-diol + NAD+ in the cytosol. Lacaldehyde reductase (S-propane-1,2-diol forming) (EC 1.1.1.77), encoded by EIY76280_1.
- D-tartrate → H2O + Oxaloacetate in the cytosol. D(-)-tartrate dehydratase (EC 4.2.1.81), encoded by EIY75399_1.
- H2O + Sucrose 6-phosphate → D-Fructose + D-Glucose 6-phosphate in the cytosol. Beta-fructofuranosidase (EC 3.2.1.26), encoded by EIY74268_1.
- ATP + D-Fructose → ADP + D-Fructose 6-phosphate + H+ in the cytosol. Hexokinase (D-fructose:ATP) (EC 2.7.1.4), encoded by EIY74275_1 or EIY78215_1.
- D-Mannose 6-phosphate ⇌ D-Fructose 6-phosphate in the cytosol. Mannose-6-phosphate isomerase (EC 5.3.1.8), encoded by EIY73236_1.
- D-Glucose ⇌ D-Fructose in the cytosol. Xylose isomerase (EC 5.3.1.5), encoded by EIY71355_1.
- D-Glucose 1-phosphate ⇌ D-Glucose 6-phosphate in the cytosol. Phosphoglucomutase (EC 5.4.2.5), encoded by EIY70656_1 or EIY76781_1 or EIY80415_1.
- D-Glucose 6-phosphate + UDPglucose → H+ + Alpha,alpha'-Trehalose 6-phosphate + UDP in the cytosol. Alpha,alpha-trehalose-phosphate synthase (UDP-forming) (EC 2.4.1.15), encoded by EIY71378_1.
- H2O + Alpha,alpha'-Trehalose 6-phosphate → Phosphate + Trehalose in the cytosol. Trehalose-phosphatase (EC 3.1.3.12), no gene assigned.
- Trehalose ⇌ Maltose in the cytosol. Maltose trehalose isomerase (EC 5.4.99.16), encoded by EIY81353_1.
- Maltose + Maltotriose → D-Glucose + Maltotetraose in the cytosol. Amylomaltase (maltotriose) (EC 2.4.1.25), encoded by EIY80451_1.
- Maltose + Maltotetraose → D-Glucose + Maltopentaose in the cytosol. Amylomaltase (maltotetraose) (EC 2.4.1.25), encoded by EIY80451_1.
- Maltose + Maltopentaose → D-Glucose + Maltohexaose in the cytosol. Amylomaltase (maltopentaose) (EC 2.4.1.25), encoded by EIY80451_1.
- Maltose + Maltohexaose → D-Glucose + Maltoheptaose in the cytosol. Amylomaltase (maltohexaose) (EC 2.4.1.25), encoded by EIY80451_1.
- H2O + Maltoheptaose → D-Glucose + Maltohexaose in the cytosol. Maltodextrin glucosidase (maltoheptaose) (EC 3.2.1.20), encoded by EIY70671_1.
- H2O + Maltohexaose → D-Glucose + Maltopentaose in the cytosol. Maltodextrin glucosidase (maltohexaose) (EC 3.2.1.20), encoded by EIY70671_1.
- H2O + Maltopentaose → D-Glucose + Maltotetraose in the cytosol. Maltodextrin glucosidase (maltopentaose) (EC 3.2.1.74), encoded by EIY70671_1.
- H2O + Maltotetraose → D-Glucose + Maltotriose in the cytosol. Maltodextrin glucosidase (maltotetraose), encoded by EIY70671_1 or EIY73277_1.
- H2O + Maltotriose → D-Glucose + Maltose in the cytosol. Maltodextrin glucosidase (maltotriose) (EC 3.2.1.20), encoded by EIY70671_1 or EIY73277_1.
- Maltotetraose → Maltosyltrehalose in the cytosol. Maltooligosyltrehalose synthase (maltotetraose), no gene assigned.
- H2O + Maltosyltrehalose → Maltose + Trehalose in the cytosol. Maltooligosyltrehalose trehalohydrolase (maltosyltrehalose), encoded by EIY73751_1.
- H2O + Trehalose → 2 D-Glucose in the cytosol. Alpha,alpha-trehalase (EC 3.2.1.28), encoded by EIY76774_1.
- Maltopentaose → Maltotriosyltrehalose in the cytosol. Maltooligosyltrehalose synthase (maltopentaose), no gene assigned.
- H2O + Maltotriosyltrehalose → Maltotriose + Trehalose in the cytosol. Maltooligosyltrehalose trehalohydrolase (maltotriosyltrehalose), encoded by EIY73751_1.
- Maltohexaose → Maltotetraosyltrehalose in the cytosol. Maltooligosyltrehalose synthase (maltohexaose), no gene assigned.
- H2O + Maltotetraosyltrehalose → Maltotetraose + Trehalose in the cytosol. Maltooligosyltrehalose trehalohydrolase (maltotetraosyltrehalose), encoded by EIY73751_1.
- Maltoheptaose → Maltopentaosyltrehalose in the cytosol. Maltooligosyltrehalose synthase (maltoheptaose), no gene assigned.
- H2O + Maltopentaosyltrehalose → Maltopentaose + Trehalose in the cytosol. Maltooligosyltrehalose trehalohydrolase (maltopentaosyltrehalose), encoded by EIY73751_1.
- D-Glucosamine 6-phosphate + H2O → D-Fructose 6-phosphate + Ammonium in the cytosol. Glucosamine-6-phosphate deaminase (EC 3.5.99.6), encoded by EIY73194_1 or EIY74687_1 or EIY80557_1.
- H2O + Melibiose → D-Galactose + D-Glucose in the cytosol. A-galactosidase (melibiose) (EC 3.2.1.22), encoded by EIY70671_1 or EIY72371_1.
- ATP + D-Galactose ⇌ ADP + Alpha-D-Galactose 1-phosphate + H+ in the cytosol. Galactokinase (EC 2.7.1.6), encoded by EIY73233_1.
- Galactitol 1-phosphate + NAD+ ⇌ H+ + NADH + D-Tagatose 6-phosphate in the cytosol. Galactitol-1-phosphate dehydrogenase (EC 1.1.1.251, 1.1.1.), encoded by EIY81209_1.
- ATP + D-Tagatose 6-phosphate → ADP + H+ + D-Tagatose 1,6-biphosphate in the cytosol. Phosphofructokinase (EC 2.7.1.56), encoded by EIY78161_1 or EIY80385_1.
- ATP + Glycerol → ADP + Glycerol 3-phosphate + H+ in the cytosol. Glycerol kinase (EC 2.7.1.30), encoded by EIY76162_1.
- D-Glucuronate ⇌ D-Fructuronate in the cytosol. Glucuronate isomerase (D-glucuronate) (EC 5.3.1.12), encoded by EIY71385_1.
- D-Mannonate + NAD+ ⇌ D-Fructuronate + H+ + NADH in the cytosol. Mannonate oxidoreductase (EC 1.1.1.57), no gene assigned.
- D-Galacturonate ⇌ D-Tagaturonate in the cytosol. Glucuronate isomerase (D-galacturonate) (EC 5.3.1.12), encoded by EIY71385_1.
- D-Altronate + NAD+ ⇌ H+ + NADH + D-Tagaturonate in the cytosol. Tagaturonate reductase (EC 1.1.1.58), encoded by EIY71387_1.
- ATP + D-Mannose → ADP + H+ + D-Mannose 6-phosphate in the cytosol. Hexokinase (D-mannose:ATP) (EC 2.7.1.7), no gene assigned.
- D-Mannose 1-phosphate ⇌ D-Mannose 6-phosphate in the cytosol. Phosphomannomutase (EC 5.4.2.8), encoded by EIY80179_1 or EIY82397_1.
- H+ + Hydroxypyruvate + NADH → (R)-Glycerate + NAD+ in the cytosol. Hydroxypyruvate reductase (NADH) (EC 1.1.1.81), encoded by EIY72378_1 or EIY72465_1 or EIY81811_1.
- Myo-Inositol + NADP+ ⇌ H+ + NADPH + 2-Inosose in the cytosol. Ketoinositol reductase, encoded by EIY81158_1.
- H2O + Lactose → D-Galactose + D-Glucose in the cytosol. B-galactosidase (EC 3.2.1.23), encoded by EIY75195_1 or EIY76302_1 or EIY76730_1 or EIY76773_1 or EIY76841_1.
- H2O + Lactose → D-Galactose + D-Glucose in the periplasm. B-galactosidase (EC 3.2.1.23), encoded by EIY73262_1 or EIY76730_1.
- L-Lyxose → L-Xylulose in the cytosol. Lyxose isomerase (EC 5.3.1.-), encoded by EIY76277_1.
- ATP + L-Xylulose → ADP + H+ + L-Xylulose 5-phosphate in the cytosol. L-xylulokinase (EC 2.7.1.53), no gene assigned.
- L-Xylulose 5-phosphate → L-Ribulose 5-phosphate in the cytosol. L-xylulose 5-phosphate 3-epimerase (EC 5.1.3.22), encoded by EIY73229_1.
- D-Mannonate → 2-Dehydro-3-deoxy-D-gluconate + H2O in the cytosol. D-mannonate hydrolyase (EC 4.2.1.8), encoded by EIY78205_1.
- 2-Oxobutanoate + CoA → Formate + Propanoyl-CoA in the cytosol. 2-Oxobutanoate formate lyase (EC 2.3.1.54), encoded by EIY81834_1 and EIY81835_1.
- ATP + CoA + Phenylacetic acid → AMP + Phenylacetyl-CoA + Diphosphate in the cytosol. Phenylacetate-CoA ligase (EC 6.2.1.30), encoded by EIY72018_1.
- 2-Phosphoglycolate + H2O → Glycolate + Phosphate in the cytosol. Phosphoglycolate phosphatase (EC 3.1.3.18), encoded by EIY71384_1 or EIY74555_1 or EIY74676_1.
- L-Rhamnose ⇌ L-Rhamnulose in the cytosol. L-rhamnose isomerase (EC 5.3.1.14), encoded by EIY76277_1.
- ATP + L-Rhamnulose → ADP + H+ + L-Rhamnulose 1-phosphate in the cytosol. Rhamnulokinase (EC 2.7.1.5), encoded by EIY76276_1.
- H2O + Sucrose → D-Fructose + D-Glucose in the cytosol. Sucrose hydrolyzing enzyme (EC 3.2.1.48), encoded by EIY74268_1.
- UDPglucose ⇌ UDPgalactose in the cytosol. UDPglucose 4-epimerase (EC 5.1.3.2), encoded by EIY71506_1 or EIY71522_1 or EIY72988_1 or EIY77377_1.
- D-Xylose ⇌ D-Xylulose in the cytosol. Xylose isomerase (EC 5.3.1.5), encoded by EIY71355_1.
- ATP + D-Xylulose → ADP + H+ + D-Xylulose 5-phosphate in the cytosol. Xylulokinase (EC 2.7.1.17), encoded by EIY71354_1.
- H2O + Alpha-D-Ribose 5-phosphate → Phosphate + D-Ribose in the cytosol. Ribose 5-phosphate phosphatase, no gene assigned.
- ATP + D-Ribose → ADP + H+ + Alpha-D-Ribose 5-phosphate in the cytosol. Ribokinase (EC 2.7.1.15), encoded by EIY74777_1 or EIY76726_1 or EIY81787_1.

Genes: EIY77268_1, EIY78214_1, EIY76173_1, EIY71476_1, EIY76217_1, EIY79890_1, EIY70422_1, EIY80451_1, EIY78026_1, EIY73228_1, EIY72275_1, EIY73285_1, EIY75891_1, EIY81105_1, EIY70419_1, EIY81787_1, EIY78251_1, EIY75399_1, EIY74268_1, EIY80413_1, EIY73194_1, EIY74687_1, EIY80557_1, EIY73233_1, EIY70671_1, EIY72371_1, EIY81209_1, EIY76162_1, EIY71385_1, EIY74275_1, EIY78215_1, EIY72378_1, EIY72465_1, EIY81811_1, EIY81158_1, EIY75195_1, EIY76302_1, EIY76730_1, EIY76773_1, EIY76841_1, EIY73262_1, EIY76280_1, EIY76277_1, EIY73236_1, EIY72057_1, EIY73277_1, EIY73283_1, EIY80406_1, EIY78205_1, EIY73751_1, EIY81353_1, EIY81834_1, EIY81835_1, EIY72018_1, EIY78161_1, EIY80385_1, EIY71384_1, EIY74555_1, EIY74676_1, EIY70656_1, EIY76781_1, EIY80415_1, EIY80179_1, EIY82397_1, EIY73218_1, EIY73219_1, EIY73221_1, EIY73222_1, EIY76216_1, EIY78086_1, EIY76215_1, EIY74777_1, EIY76726_1, EIY73227_1, EIY73229_1, EIY76276_1, EIY76279_1, EIY71387_1, EIY71378_1, EIY76774_1, EIY71506_1, EIY71522_1, EIY72988_1, EIY77377_1, EIY71355_1, EIY71354_1